# Cardiolipin Biosynthesis CL(i-16:0/17:0/i-21:0/i-24:0) (PW239749)

Organism: Homo sapiens
Category: Metabolic

## Description
Cardiolipin (CL) is an important component of the inner mitochondrial membrane where it constitutes about 20% of the total lipid composition. It is essential for the optimal function of numerous enzymes that are involved in mitochondrial energy metabolism (Wikipedia). Cardiolipin biosynthesis occurs mainly in the mitochondria, but there also exists an alternative synthesis route for CDP-diacylglycerol that takes place in the endoplasmic reticulum. This second route may supplement this pathway. All membrane-localized enzymes are coloured dark green in the image. First, dihydroxyacetone phosphate (or glycerone phosphate) from glycolysis is used by the cytosolic enzyme glycerol-3-phosphate dehydrogenase [NAD(+)] to synthesize sn-glycerol 3-phosphate. Second, the mitochondrial outer membrane enzyme glycerol-3-phosphate acyltransferase esterifies an acyl-group to the sn-1 position of sn-glycerol 3-phosphate to form 1-acyl-sn-glycerol 3-phosphate (lysophosphatidic acid or LPA). Third, the enzyme 1-acyl-sn-glycerol-3-phosphate acyltransferase converts LPA into phosphatidic acid (PA or 1,2-diacyl-sn-glycerol 3-phosphate) by esterifying an acyl-group to the sn-2 position of the glycerol backbone. PA is then transferred to the inner mitochondrial membrane to continue cardiolipin synthesis. Fourth, magnesium-dependent phosphatidate cytidylyltransferase catalyzes the conversion of PA into CDP-diacylglycerol. Fifth, CDP-diacylglycerol--glycerol-3-phosphate 3-phosphatidyltransferase synthesizes phosphatidylglycerophosphate (PGP). Sixth, phosphatidylglycerophosphatase and protein-tyrosine phosphatase dephosphorylates PGP to form phosphatidylglycerol (PG). Last, cardiolipin synthase catalyzes the synthesis of cardiolipin by transferring a phosphatidyl group from a second CDP-diacylglycerol to PG. It requires a divalent metal cation cofactor.

## Proteins
Glycerol-3-phosphate dehydrogenase [NAD(+)], cytoplasmic (GPD1, P21695); 1-Acyl-sn-glycerol-3-phosphate acyltransferase epsilon (AGPAT5, Q9NUQ2); Phosphatidate cytidylyltransferase 2 (CDS2, O95674); CDP-diacylglycerol--glycerol-3-phosphate 3-phosphatidyltransferase, mitochondrial (PGS1, Q32NB8); Phosphatidylglycerophosphatase and protein-tyrosine phosphatase 1 (PTPMT1, Q8WUK0); Cardiolipin synthase (CRLS1, Q9UJA2); Glycerol-3-phosphate acyltransferase

## Genes in the diagram
GPAM

## Metabolites
CDP-DG(i-21:0/i-24:0); Coenzyme A; Cytidine monophosphate; Cytidine triphosphate; Dihydroxyacetone phosphate; Glycerol 3-phosphate; Heptadecanoyl-CoA; Hydrogen Ion; Isohexadecanoyl-CoA; NAD; NADH; PG(16:0/16:0); Phosphate; Pyrophosphate; Water

## Reactions among these elements
1. Dihydroxyacetone phosphate + NADH => Glycerol 3-phosphate + NAD; enzyme: Glycerol-3-phosphate dehydrogenase [NAD(+)], cytoplasmic (GPD1)

## References
PMID 16678169, PMID 21173190, PMID 22409430, PMID 16460752